EMBL GEMs Bacteroides thetaiotaomicron VPI 5482: Nucleotide Salvage Pathway
Organism: Bacteroides thetaiotaomicron VPI 5482
88 reactions and 41 genes.
The model file names no subsystems; reactions are grouped by the subsystem or pathway that their identifiers have in BiGG, VMH, KEGG or MetaCyc, so a group may be only a fragment of its pathway.

1. Adenylate kinase (ADK1), EC 2.7.4.3
   AMP + ATP <=> 2 ADP  (cytosol)
   Genes: NP_813298.1

2. Adentylate kinase (GTP) (ADK3), EC 2.7.4.4
   AMP + GTP <=> ADP + GDP  (cytosol)
   Genes: NP_810922.1 or NP_813298.1

3. AMP nucleosidase (AMPN), EC 3.2.2.4
   AMP + H2O => Adenine + Alpha-D-Ribose 5-phosphate  (cytosol)
   Genes: NP_809801.1

4. Adenine phosphoribosyltransferase (ADPT), EC 2.4.2.8
   Adenine + 5-Phospho-alpha-D-ribose 1-diphosphate => AMP + Diphosphate  (cytosol)
   Genes: NP_812179.1

5. Purine-nucleoside phosphorylase (Adenosine) (PUNP1), EC 2.4.2.1
   Adenosine + Phosphate <=> Adenine + Alpha-D-Ribose 1-phosphate  (cytosol)
   Genes: NP_810794.1 or NP_813465.1

6. Purine-nucleoside phosphorylase (Deoxyadenosine) (PUNP2), EC 2.4.2.1
   Deoxyadenosine + Phosphate <=> 2-Deoxy-D-ribose 1-phosphate + Adenine  (cytosol)
   Genes: NP_810794.1 or NP_813465.1

7. Deoxyuridine phosphorylase (DURIPP), EC 2.4.2.4
   Deoxyuridine + Phosphate <=> 2-Deoxy-D-ribose 1-phosphate + Uracil  (cytosol)
   Genes: NP_810794.1 or NP_813465.1

8. Purine-nucleoside phosphorylase (Deoxyguanosine) (PUNP4), EC 2.4.2.4
   Deoxyguanosine + Phosphate <=> 2-Deoxy-D-ribose 1-phosphate + Guanine  (cytosol)
   Genes: NP_810794.1 or NP_813465.1

9. Purine-nucleoside phosphorylase (Deoxyinosine) (PUNP6), EC 2.4.2.4
   Deoxyinosine + Phosphate <=> 2-Deoxy-D-ribose 1-phosphate + Hypoxanthine  (cytosol)
   Genes: NP_810794.1 or NP_813465.1

10. Hypoxanthine phosphoribosyltransferase (Hypoxanthine) (HXPRT), EC 2.4.2.8
   Hypoxanthine + 5-Phospho-alpha-D-ribose 1-diphosphate => IMP + Diphosphate  (cytosol)
   Genes: NP_813297.1

11. Purine-nucleoside phosphorylase (Inosine) (PUNP5), EC 2.4.2.15
   Inosine + Phosphate <=> Hypoxanthine + Alpha-D-Ribose 1-phosphate  (cytosol)
   Genes: NP_810794.1 or NP_813465.1

12. Purine-nucleoside phosphorylase (Guanosine) (PUNP3), EC 2.4.2.15
   Guanosine + Phosphate <=> Guanine + Alpha-D-Ribose 1-phosphate  (cytosol)
   Genes: NP_810794.1 or NP_813465.1

13. Guanine deaminase (GUAD), EC 3.5.4.3
   Guanine + H+ + H2O => Ammonium + Xanthine  (cytosol)
   Genes: NP_809234.1

14. Purine-nucleoside phosphorylase (Xanthosine) (PUNP7), EC 2.4.2.1
   Phosphate + Xanthosine <=> Alpha-D-Ribose 1-phosphate + Xanthine  (cytosol)
   Genes: NP_810794.1 or NP_813465.1

15. Xanthine phosphoribosyltransferase (XPPT), EC 2.4.2.8
   5-Phospho-alpha-D-ribose 1-diphosphate + Xanthine => Diphosphate + Xanthosine 5'-phosphate  (cytosol)
   Genes: NP_809340.1

16. 5'-nucleotidase (XMP) (NTD10), EC 3.1.3.5
   H2O + Xanthosine 5'-phosphate => Phosphate + Xanthosine  (cytosol)
   Genes: NP_810149.1

17. Guanine phosphoribosyltransferase (GUAPRT), EC 2.4.2.8
   Guanine + 5-Phospho-alpha-D-ribose 1-diphosphate => GMP + Diphosphate  (cytosol)
   Genes: NP_813297.1

18. Guanylate kinase (GMP:ATP) (GK1), EC 2.7.4.8
   ATP + GMP <=> ADP + GDP  (cytosol)
   Genes: NP_810922.1

19. 5'-nucleotidase (GMP) (NTD9), EC 3.1.3.5
   GMP + H2O => Guanosine + Phosphate  (cytosol)
   Genes: NP_810149.1

20. Uracil phosphoribosyltransferase (UPPRT), EC 2.4.2.9
   5-Phospho-alpha-D-ribose 1-diphosphate + Uracil => Diphosphate + UMP  (cytosol)
   Genes: NP_811703.1

21. 5'-nucleotidase (UMP) (NTD2), EC 3.1.3.5
   H2O + UMP => Phosphate + Uridine  (cytosol)
   Genes: NP_810149.1 or NP_811184.1

22. Uridine kinase  ATPUridine (URIK1), EC 2.7.1.48
   ATP + Uridine => ADP + H+ + UMP  (cytosol)
   Genes: NP_809097.1 or NP_811440.1

23. UMP kinase (UMPK), EC 2.7.4.4
   ATP + UMP <=> ADP + UDP  (cytosol)
   Genes: NP_810973.1 or NP_811155.1 or NP_813219.1

24. Uridine kinase (GTP:Uridine) (URIK2), EC 2.7.1.48
   GTP + Uridine => GDP + H+ + UMP  (cytosol)
   Genes: NP_809097.1 or NP_811440.1

25. Ap4A synthetase (AP4AS), EC 2.7.7
   2 ATP + H+ => P1,P4-Bis(5'-adenosyl) tetraphosphate + Diphosphate  (cytosol)
   Genes: NP_811035.1

26. Ap4A hydrolase (AP4AH), EC 3.6.1.41
   P1,P4-Bis(5'-adenosyl) tetraphosphate + H2O => 2 ADP + 2 H+  (cytosol)

27. ATP amine hydrolysis (spontaneous) (ATPHs), EC 3.5.4.18
   ATP + H+ + H2O => ITP + Ammonium  (cytosol)
   Genes: none (spontaneous)

28. Adentylate kinase (ITP) (ADK4)
   AMP + ITP <=> ADP + IDP  (cytosol)
   Genes: NP_813298.1

29. Nucleoside-triphosphatase (ITP) (NTP10), EC 3.6.1.5
   H2O + ITP => H+ + IDP + Phosphate  (cytosol)
   Genes: NP_811163.1

30. Nucleoside triphosphate pyrophosphorylase (itp) (NTPP9), EC 3.6.1.8
   H2O + ITP => H+ + IMP + Diphosphate  (cytosol)
   Genes: NP_812040.1 or NP_813261.1

31. Cytosine deaminase (CSND), EC 3.5.4.1
   Cytosine + H+ + H2O => Ammonium + Uracil  (cytosol)
   Genes: NP_811147.1

32. Cytidylate kinase (CMP) (CYTK1), EC 2.7.4.25
   ATP + CMP <=> ADP + CDP  (cytosol)
   Genes: NP_810973.1 or NP_813219.1

33. Nucleoside-diphosphate kinase (ATP:CDP) (NDPK3), EC 2.7.4.6
   ATP + CDP <=> ADP + CTP  (cytosol)
   Genes: NP_812836.1

34. Nucleoside-triphosphatase (CTP) (NTP5), EC 3.6.1.5
   CTP + H2O => CDP + H+ + Phosphate  (cytosol)
   Genes: NP_811163.1

35. Ribonucleoside-diphosphate reductase (CDP) (RNDR3), EC 1.17.4.1
   CDP + Reduced thioredoxin => DCDP + H2O + Oxidized thioredoxin  (cytosol)
   Genes: NP_809131.1 or NP_811058.1 or NP_811142.1

36. Cytidylate kinase (dCMP) (CYTK2), EC 2.7.4.25
   ATP + DCMP <=> ADP + DCDP  (cytosol)
   Genes: NP_810973.1

37. Nucleoside-diphosphate kinase (ATP:dCDP) (NDPK7), EC 2.7.4.6
   ATP + DCDP <=> ADP + DCTP  (cytosol)
   Genes: NP_812836.1

38. Nucleoside triphosphate pyrophosphorylase (dctp) (NTPP3), EC 3.6.1.65
   DCTP + H2O => DCMP + H+ + Diphosphate  (cytosol)
   Genes: NP_813261.1

39. 5'-nucleotidase (dCMP) (NTD3), EC 3.1.3.89
   DCMP + H2O => Deoxycytidine + Phosphate  (cytosol)
   Genes: NP_810149.1

40. Deoxycytidine deaminase (DCYTD), EC 3.5.4.5
   Deoxycytidine + H+ + H2O => Deoxyuridine + Ammonium  (cytosol)
   Genes: NP_810452.1

41. Deoxyuridine kinase (ATP:Deoxyuridine) (DURIK1), EC 2.7.1.21
   ATP + Deoxyuridine => ADP + DUMP + H+  (cytosol)
   Genes: NP_811188.1

42. 5'-nucleotidase (dUMP) (NTD1), EC 3.1.3.89
   DUMP + H2O => Deoxyuridine + Phosphate  (cytosol)
   Genes: NP_810149.1 or NP_811184.1

43. Thymidylate synthase (TMDS), EC 2.1.1.45
   DUMP + 5,10-Methylenetetrahydrofolate => 7,8-Dihydrofolate + DTMP  (cytosol)
   Genes: NP_810960.1

44. DTMP kinase (DTMPK), EC 2.7.4.9
   ATP + DTMP <=> ADP + DTDP  (cytosol)

45. Nucleoside-diphosphate kinase (ATP:dTDP) (NDPK4), EC 2.7.4.6
   ATP + DTDP <=> ADP + DTTP  (cytosol)
   Genes: NP_812836.1

46. Nucleoside triphosphate pyrophosphorylase (dttp) (NTPP7), EC 3.6.1.19
   DTTP + H2O => DTMP + H+ + Diphosphate  (cytosol)
   Genes: NP_813261.1

47. 5'-nucleotidase (dTMP) (NTD5), EC 3.1.3.89
   DTMP + H2O => Phosphate + Thymidine  (cytosol)
   Genes: NP_810149.1 or NP_811184.1

48. Thymidine kinase (ATP:thymidine) (TMDK1), EC 2.7.1.21
   ATP + Thymidine => ADP + DTMP + H+  (cytosol)
   Genes: NP_811188.1

49. Uridylate kinase (dUMP) (URIDK2r), EC 2.7.4.9
   ATP + DUMP <=> ADP + DUDP  (cytosol)
   Genes: NP_810973.1

50. Nucleoside-diphosphate kinase (ATP:dUDP) (NDPK6), EC 2.7.4.6
   ATP + DUDP <=> ADP + DUTP  (cytosol)
   Genes: NP_812836.1

51. DUTP diphosphatase (DUTPDP), EC 3.6.1.23
   DUTP + H2O => DUMP + H+ + Diphosphate  (cytosol)
   Genes: NP_812373.1 or NP_813261.1

52. Nucleoside triphosphate pyrophosphorylase (ctp) (NTPP4), EC 3.6.1.8
   CTP + H2O => CMP + H+ + Diphosphate  (cytosol)
   Genes: NP_813261.1

53. Ribonucleoside triphosphate reductase  CTP (RNTR3), EC 1.17.4.2
   CTP + Reduced thioredoxin => DCTP + H2O + Oxidized thioredoxin  (cytosol)
   Genes: NP_810911.1 or NP_811981.1

54. Diguanylate cyclase (DGUNC)
   2 GTP => 2 Diphosphate + Cyclic diguanosine monophosphate  (cytosol)
   Genes: NP_809595.1 or NP_810667.1 or NP_811835.1 or NP_812712.1

55. GTP amine hydrolysis (spontaneous) (GTPHs)
   GTP + H+ + H2O => Ammonium + XTP  (cytosol)
   Genes: none (spontaneous)

56. Nucleoside triphosphate pyrophosphorylase (xtp) (NTPP11), EC 3.6.1.66
   H2O + XTP => H+ + Diphosphate + Xanthosine 5'-phosphate  (cytosol)
   Genes: NP_812040.1

57. Linear diguanylate phosphodiesterase (LDGUNPD)
   H2O + 5-Phosphoguanylyl(3->5)guanosine => 2 GMP + H+  (cytosol)

58. Nucleoside-diphosphate kinase (ATP:GDP) (NDPK1), EC 2.7.4.6
   ATP + GDP <=> ADP + GTP  (cytosol)
   Genes: NP_812836.1

59. Nucleoside-diphosphate kinase (ATP:UDP) (NDPK2), EC 2.7.4.6
   ATP + UDP <=> ADP + UTP  (cytosol)
   Genes: NP_812836.1

60. Nucleoside triphosphate pyrophosphorylase (utp) (NTPP8), EC 3.6.1.8
   H2O + UTP => H+ + Diphosphate + UMP  (cytosol)
   Genes: NP_813261.1

61. Ribonucleoside triphosphate reductase  UTP (RNTR4), EC 1.17.4.2
   Reduced thioredoxin + UTP => DUTP + H2O + Oxidized thioredoxin  (cytosol)
   Genes: NP_810911.1 or NP_811981.1

62. Nicotinate-nucleotide adenylyltransferase (NNATr), EC 2.7.7.18
   ATP + H+ + Nicotinate D-ribonucleotide <=> Deamino-NAD+ + Diphosphate  (cytosol)
   Genes: NP_810924.1 or NP_811727.1

63. 5'-nucleotidase (CMP) (NTD4), EC 3.1.3.91
   CMP + H2O => Cytidine + Phosphate  (cytosol)
   Genes: NP_810149.1

64. Cytidine deaminase (CYTD), EC 3.5.4.5
   Cytidine + H+ + H2O => Ammonium + Uridine  (cytosol)
   Genes: NP_810452.1

65. ATP:cytidine 5'-phosphotransferase (CYTDK1), EC 2.7.1.48
   ATP + Cytidine => ADP + CMP + H+  (cytosol)
   Genes: NP_809097.1

66. Cytidine kinase (GTP) (CYTDK2), EC 2.7.1.48
   Cytidine + GTP => CMP + GDP + H+  (cytosol)
   Genes: NP_809097.1 or NP_811440.1

67. 5'-nucleotidase (AMP) (NTD7), EC 3.1.3.5
   AMP + H2O => Adenosine + Phosphate  (cytosol)
   Genes: NP_810149.1

68. Adenosine kinase (ADNK1), EC 2.7.1.74
   Adenosine + ATP => ADP + AMP + H+  (cytosol)
   Genes: NP_811711.1 or NP_813298.1

69. Nucleoside-triphosphatase (GTP) (NTP3), EC 3.6.5.6
   GTP + H2O => GDP + H+ + Phosphate  (cytosol)
   Genes: NP_811163.1

70. Nucleoside triphosphate pyrophosphorylase (gtp) (NTPP2), EC 3.6.1.8
   GTP + H2O => GMP + H+ + Diphosphate  (cytosol)
   Genes: NP_813261.1

71. Nucleoside triphosphate pyrophosphorylase (atp) (NTPP6), EC 3.6.1.8
   ATP + H2O => AMP + H+ + Diphosphate  (cytosol)
   Genes: NP_813261.1

72. Ribonucleoside-diphosphate reductase (ADP) (RNDR1), EC 1.17.4.1
   ADP + Reduced thioredoxin => DADP + H2O + Oxidized thioredoxin  (cytosol)
   Genes: NP_809131.1 or NP_811058.1 or NP_811142.1

73. Deoxyadenylate kinase (DADK), EC 2.7.4.3
   ATP + DAMP <=> ADP + DADP  (cytosol)
   Genes: NP_810888.1 or NP_813298.1

74. Nucleoside-diphosphate kinase (ATP:dADP) (NDPK8), EC 2.7.4.6
   ATP + DADP <=> ADP + DATP  (cytosol)
   Genes: NP_812836.1

75. DATP amine hydrolysis (spontaneous) (DATPHs)
   DATP + H+ + H2O => DITP + Ammonium  (cytosol)
   Genes: none (spontaneous)

76. Nucleoside triphosphate pyrophosphorylase (ditp) (NTPP10), EC 3.6.1.66
   DITP + H2O => DIMP + H+ + Diphosphate  (cytosol)
   Genes: NP_812040.1 or NP_813261.1

77. 5'-nucleotidase (dIMP) (NTD12)
   DIMP + H2O => Deoxyinosine + Phosphate  (cytosol)

78. Nucleoside triphosphate pyrophosphorylase (datp) (NTPP5), EC 3.6.1.19
   DATP + H2O => DAMP + H+ + Diphosphate  (cytosol)
   Genes: NP_813261.1

79. 5'-nucleotidase (dAMP) (NTD6), EC 3.1.3.89
   DAMP + H2O => Deoxyadenosine + Phosphate  (cytosol)
   Genes: NP_810149.1

80. Ribonucleoside-diphosphate reductase (GDP) (RNDR2), EC 1.17.4.1
   GDP + Reduced thioredoxin => DGDP + H2O + Oxidized thioredoxin  (cytosol)
   Genes: NP_809131.1 or NP_811058.1 or NP_811142.1

81. Deoxyguanylate kinase (dGMP:ATP) (DGK1), EC 2.7.4.8
   ATP + DGMP <=> ADP + DGDP  (cytosol)
   Genes: NP_810922.1

82. Nucleoside-diphosphate kinase (ATP:dGDP) (NDPK5), EC 2.7.4.6
   ATP + DGDP <=> ADP + DGTP  (cytosol)
   Genes: NP_812836.1

83. Nucleoside triphosphate pyrophosphorylase (dgtp) (NTPP1), EC 3.6.1.19
   DGTP + H2O => DGMP + H+ + Diphosphate  (cytosol)
   Genes: NP_813261.1

84. 5'-nucleotidase (dGMP) (NTD8), EC 3.1.3.89
   DGMP + H2O => Deoxyguanosine + Phosphate  (cytosol)
   Genes: NP_810149.1

85. Nucleoside triphosphate tripolyhydrolase (NTPTP1), EC 3.1.5.1
   DGTP + H2O => Deoxyguanosine + Inorganic triphosphate  (cytosol)
   Genes: NP_812372.1

86. Ribonucleoside-diphosphate reductase (UDP) (RNDR4), EC 1.17.4.1
   Reduced thioredoxin + UDP => DUDP + H2O + Oxidized thioredoxin  (cytosol)
   Genes: NP_809131.1 or NP_811058.1 or NP_811142.1

87. Ribonucleoside triphosphate reductase  ATP (RNTR1), EC 1.17.4.2
   ATP + Reduced thioredoxin => DATP + H2O + Oxidized thioredoxin  (cytosol)
   Genes: NP_810911.1 or NP_811981.1

88. Ribonucleoside triphosphate reductase  GTP (RNTR2), EC 1.17.4.2
   GTP + Reduced thioredoxin => DGTP + H2O + Oxidized thioredoxin  (cytosol)
   Genes: NP_810911.1 or NP_811981.1